One subsystem of BTH_iAH991_w_gprs_copy (wbryant/incognito), a genome-scale metabolic model of Bacteroides thetaiotaomicron VPI-5482: 3 reactions and 17 genes.
The model file names no subsystems; reactions are grouped by the subsystem or pathway that their identifiers have in BiGG, VMH, KEGG or MetaCyc, so a group may be only a fragment of its pathway.

reaction | equation | compartment | EC | gene rule | PMID
beta-glucuronidase, hyaluronan degradation | H2O + hyaluronan => D-Glucuronate + hyaluronan degradation product 1 | extracellular | - | BT_3292 or BT_4151 | -
beta-N-acetylhexosaminidase, hyaluronan degradation | H2O + hyaluronan degradation product 1 => N-Acetyl-D-glucosamine + hyaluronan biosynthesis, precursor 1 | extracellular | - | BT_4394 or BT_4395 or BT_4337 or BT_3598 or BT_1627 or BT_3868 or BT_0459 or BT_0460 or BT_0506 or BT_4681 or BT_1621 or BT_3178 or BT_0456 or BT_1051 or BT_2459 | -
beta-glucuronidase, hyaluronan degradation | 2 H2O + hyaluronan biosynthesis, precursor 1 => N-Acetyl-D-glucosamine + D-Glucuronate | extracellular | - | BT_3292 or BT_4151 | -

Subsystem: Hyaluronan metabolism